Glycine, serine, alanine, and threonine metabolism in Escherichia coli PA31
Subsystem of AGORA2 Escherichia coli PA31, a genome-scale metabolic model of Escherichia coli PA31, version 2.01. It holds 20 reactions and 23 genes.

reaction | equation | compartment | EC | gene rule | PMID
ASPKi: aspartate kinase, irreversible | L-aspartate + ATP → 4-Phospho-L-aspartate + ADP | cytosol | - | 1005502.3.4731.peg or 1005502.3.4813.peg or 1005502.3.5193.peg | -
ASAD: aspartate-semialdehyde dehydrogenase | L-Aspartate 4-semialdehyde + NADP+ + phosphate ⇌ 4-Phospho-L-aspartate + H+ + NADPH | cytosol | 1.2.1.11 | 1005502.3.4133_2.peg | -
CHOLD: choline dehydrogenase | Choline + NAD+ → betaine aldehyde + H+ + NADH | cytosol | 1.1.1.-, 1.1.1.1 | ECPA31_RS22950 | -
BETALDHx: betaine-aldehyde dehydrogenase | betaine aldehyde + H2O + NAD+ → glycine betaine + 2 H+ + NADH | cytosol | 1.2.1.8 | ECPA31_RS22945 | -
BETALDHy: betaine-aldehyde dehydrogenase | betaine aldehyde + H2O + NADP+ → glycine betaine + 2 H+ + NADPH | cytosol | 1.2.1.8 | ECPA31_RS22945 | -
HSDx: homoserine dehydrogenase (NADH) | L-homoserine + NAD+ ⇌ L-Aspartate 4-semialdehyde + H+ + NADH | cytosol | 1.1.1.3 | 1005502.3.4731_1.peg or 1005502.3.5193_1.peg | -
HSDy: homoserine dehydrogenase (NADPH) | L-homoserine + NADP+ ⇌ L-Aspartate 4-semialdehyde + H+ + NADPH | cytosol | 1.1.1.3 | 1005502.3.4731.peg or 1005502.3.5193.peg | -
HSK: homoserine kinase | ATP + L-homoserine → ADP + H+ + O-phosphonato-L-homoserine(2-) | cytosol | 2.7.1.39 | 1005502.3.5194_6.peg | -
THRS: Threonine Synthase | H2O + O-phosphonato-L-homoserine(2-) → phosphate + L-threonine | cytosol | 4.2.3.1 | 1005502.3.5195.peg | -
THRAi: Threonine aldolase | L-threonine → Acetaldehyde + Glycine | cytosol | - | 1005502.3.1000.peg | -
GCCa: glycine-cleavage complex | Glycine + H+ + Lipoylprotein → S-Aminomethyldihydrolipoylprotein + CO2 | cytosol | 1.4.4.2 | ECPA31_RS07580 | -
GCCb: glycine cleavage complex | S-Aminomethyldihydrolipoylprotein + 5,6,7,8-Tetrahydrofolate → Dihydrolipolprotein + 5,10-Methylenetetrahydrofolate + Ammonium | cytosol | 2.1.2.10 | ECPA31_RS07575 and ECPA31_RS07570 | -
GCCc: glycine-cleavage complex | Dihydrolipolprotein + NAD+ → H+ + Lipoylprotein + NADH | cytosol | 1.8.1.4 | ECPA31_RS23880 or (ECPA31_RS07580 and ECPA31_RS07575) or (unknown gene and ECPA31_RS07575 and unknown gene) | -
GHMT2r: Glycine Hydroxymethyltransferase, Reversible | L-serine + 5,6,7,8-Tetrahydrofolate ⇌ Glycine + H2O + 5,10-Methylenetetrahydrofolate | cytosol | 2.1.2.1 | 1005502.3.3267.peg | -
GLYAT: glycine C-acetyltransferase | Acetyl-CoA + Glycine ⇌ L-2-amino-3-oxobutanoic acid + CoA | cytosol | 2.3.1.29 | 1005502.3.4367_4.peg | -
THRD: L-threonine dehydrogenase | NAD+ + L-threonine → L-2-amino-3-oxobutanoic acid + H+ + NADH | cytosol | 1.1.1.103 | 1005502.3.4366.peg | -
THRD_L: L-Threonine Deaminase | L-threonine → 2-Oxobutanoate + Ammonium | cytosol | 4.3.1.19 | 1005502.3.3840_2.peg or 1005502.3.4555_3.peg | -
PSERT: Phosphoserine Transaminase | 3-phosphonatooxypyruvate(3-) + L-glutamate → 2-Oxoglutarate + O-Phospho-L-serine | cytosol | 2.6.1.52 | 1005502.3.1037_2.peg | -
PSP_L: Phosphoserine Phosphatase (L-Serine) | H2O + O-Phospho-L-serine → phosphate + L-serine | cytosol | 3.1.3.3 | 1005502.3.5177_4.peg | -
SERD_D: d_Serine deaminase | D-serine → Ammonium + Pyruvate | cytosol | 4.3.1.18 | ECPA31_RS10055 | -